One subsystem of AGORA2 Escherichia coli P0304816 11, a genome-scale metabolic model of Escherichia coli P0304816 11, version 2.01: 35 reactions and 29 genes.

- 5-Deoxyadenosine + H2O → 5-deoxyribose + Adenine in the cytosol. 5-deoxyadenosine nuclosidase, no gene assigned.
- trans-Aconitate + S-Adenosyl-L-methionine → E-3-carboxy-2-pentenedioate 6-methyl ester + S-Adenosyl-L-homocysteine in the cytosol. Trans-aconitate methyltransferase (EC 2.1.1.144), encoded by ECP030481611_RS10670.
- N(2)-acetyl-L-ornithine + 2-Oxoglutarate ⇌ 2-acetamido-5-oxopentanoate + L-glutamate in the cytosol. acetylornithine transaminase (EC 2.6.1.11), encoded by 1116187.3.4637_7.peg.
- ATP + L-glutamate → ADP + L-Glutamate 5-phosphate in the cytosol. glutamate 5-kinase (EC 2.7.2.11), encoded by 1116187.3.659.peg.
- L-Glutamate 5-phosphate + H+ + NADPH ⇌ L-Glutamate 5-semialdehyde + NADP+ + phosphate in the cytosol. Glutamate-5-semialdehyde dehydrogenase, reversible (EC 1.2.1.41), encoded by 1116187.3.660.peg.
- N(2)-acetyl-L-ornithine + L-glutamate ⇌ N-acetyl-L-glutamate(2-) + Ornithine in the cytosol. ornithine transacetylase (EC 2.3.1.35), encoded by 1116187.3.4636_17.peg.
- N-acetyl-L-glutamate(2-) + ATP → N-acetyl-L-gamma-glutamyl phosphate(3-) + ADP in the cytosol. acetylglutamate kinase (EC 2.7.2.8), encoded by ECP030481611_RS23705.
- S-Adenosyl-L-methionine + H+ → S-Adenosylmethioninamine + CO2 in the cytosol. Adenosylmethionine Decarboxylase (EC 4.1.1.50), encoded by ECP030481611_RS02750.
- Allophanate + H2O + 3 H+ → 2 CO2 + 2 Ammonium in the cytosol. allophanate hydrolase (EC 3.5.1.54), encoded by ECP030481611_RS05830 and ECP030481611_RS05825.
- 4-Guanidinobutanamide + H2O → 4-Guanidinobutanoate + Ammonium in the cytosol. amidase (EC 3.5.1.4), encoded by ECP030481611_RS03415.
- H2O + 2-Phenylacetamide → Ammonium + phenylacetate in the cytosol. amidase (EC 3.5.1.4), encoded by ECP030481611_RS03415.
- Acetamide + H2O → Acetate + Ammonium in the cytosol. amidase (EC 3.5.1.4), encoded by ECP030481611_RS03415.
- Acrylamide + H2O → acrylate + Ammonium in the cytosol. amidase (EC 3.5.1.4), encoded by ECP030481611_RS03415.
- L-arginine + H+ → agmatinium(2+) + CO2 in the cytosol. arginine decarboxylase (EC 4.1.1.19), encoded by ECP030481611_RS24490 or ECP030481611_RS18550.
- agmatinium(2+) + H2O → Putrescine + Urea in the cytosol. agmatinase (EC 3.5.3.11), encoded by ECP030481611_RS18540.
- 2-Oxoglutarate + Putrescine → 4-Aminobutanal + L-glutamate in the cytosol. Putrescine Transaminase (EC 2.6.1.29), encoded by ECP030481611_RS19305.
- L-arginine + Succinyl-CoA → CoA + H+ + N2-Succinyl-L-arginine in the cytosol. Arginine succinyltransferase (EC 2.3.1.109), encoded by ECP030481611_RS11805.
- 2 H2O + 2 H+ + N2-Succinyl-L-arginine → CO2 + 2 Ammonium + N2-Succinyl-L-ornithine in the cytosol. Succinylarginine dihydrolase (EC 2.6.1.69), encoded by ECP030481611_RS11795.
- 2-Oxoglutarate + N2-Succinyl-L-ornithine → L-glutamate + N2-Succinyl-L-glutamate 5-semialdehyde in the cytosol. Succinylornithine transaminase (EC 2.6.1.81), encoded by ECP030481611_RS11810.
- H2O + NAD+ + N2-Succinyl-L-glutamate 5-semialdehyde → 2 H+ + NADH + N2-Succinyl-L-glutamate in the cytosol. Succinylglutamic semialdehyde dehydrogenase (EC 1.2.1.71), encoded by ECP030481611_RS11800.
- H2O + N2-Succinyl-L-glutamate → L-glutamate + Succinate in the cytosol. Succinylglutamate desuccinylase (EC 3.5.1.96), encoded by ECP030481611_RS11790.
- ATP + CO2 + Ammonium → ADP + Carbamoyl phosphate + 2 H+ in the cytosol. Carbamate kinase, encoded by ECP030481611_RS04990 or ECP030481611_RS03955.
- 2-Oxoglutarate + erythro-4-hydroxy-L-glutamate(1-) → 4-hydroxy-2-oxoglutarate(2-) + L-glutamate in the cytosol. L-Erythro-4-Hydroxyglutamate:2-Oxoglutarate Aminotransferase (EC 2.6.1.1), encoded by ECP030481611_RS07110.
- 4-hydroxy-2-oxoglutarate(2-) ⇌ glyoxylate + Pyruvate in the cytosol. 2-dehydro-3-deoxy-phosphogluconate aldolase (EC 4.1.2.14), encoded by ECP030481611_RS12635 and ECP030481611_RS12635.
- gamma-glutamyl-gamma-butyraldehyde + H2O + NADP+ ⇌ gamma-glutamyl-gamma aminobutyric acid + 2 H+ + NADPH in the cytosol. gamma-glutamyl-gamma aminobutyric acid dehydrogenase (EC 1.2.1.-), encoded by ECP030481611_RS09815.
- gamma-glutamyl-gamma-butyraldehyde + H2O + NAD+ ⇌ gamma-glutamyl-gamma aminobutyric acid + 2 H+ + NADH in the cytosol. Gamma-glutamyl-gamma aminobutyric acid dehydrogenase, NAD (EC 1.2.1.-), encoded by ECP030481611_RS09815.
- 5-Methylthioadenosine + H2O → 5-Methylthio-D-ribose + Adenine in the cytosol. methylthioadenosine nucleosidase (EC 3.2.2.16), encoded by ECP030481611_RS02950 and ECP030481611_RS02950.
- NADP+ + L-proline ⇌ 1-Pyrroline-5-carboxylate + 2 H+ + NADPH in the cytosol. L-ProlineNADP+ 5-oxidoreductase (EC 1.5.1.2), encoded by ECP030481611_RS04295.
- NAD+ + L-proline → 1-Pyrroline-5-carboxylate + 2 H+ + NADH in the cytosol. L-ProlineNAD+ 5-Oxidoreductase (EC 1.5.1.2, 1.5.99.8), encoded by ECP030481611_RS04295.
- FAD + L-proline → 1-Pyrroline-5-carboxylate + FADH2 + H+ in the cytosol. Proline Dehydrogenase (EC 1.5.-.-, 1.5.99.8), encoded by ECP030481611_RS07920.
- trans-4-hydroxy-L-proline + FAD ⇌ L-1-Pyrroline-3-hydroxy-5-carboxylate + FADH2 + H+ in the cytosol. Proline dehydrogenase (trans-4-Hydroxy-L-proline) (EC 1.5.99.8), encoded by ECP030481611_RS07920.
- Glutathionylspermidine + H2O → Reduced glutathione + Spermidine in the cytosol. Glutathionylspermidine amidase (EC 3.5.1.78), encoded by ECP030481611_RS18885.
- ATP + Reduced glutathione + Spermidine → ADP + Glutathionylspermidine + H+ + phosphate in the cytosol. Glutathionylspermidine synthetase (EC 6.3.1.8), encoded by ECP030481611_RS18885.
- Acetyl-CoA + Spermidine → N(1)-acetylspermidinium(2+) + CoA + H+ in the cytosol. Spermidine acetyltransferase (EC 2.3.1.57), encoded by ECP030481611_RS10945.
- Acetyl-CoA + Spermidine → CoA + H+ + N(8)-acetylspermidinium(2+) in the cytosol. Spermidine acetyltransferase (N8) (EC 2.3.1.57, 2.6.1.29), encoded by ECP030481611_RS10945.

Genes: ECP030481611_RS23705, ECP030481611_RS10670, 1116187.3.4637_7.peg, ECP030481611_RS02750, ECP030481611_RS18540, ECP030481611_RS05830, ECP030481611_RS05825, ECP030481611_RS03415, ECP030481611_RS24490, ECP030481611_RS18550, ECP030481611_RS11805, ECP030481611_RS04990, ECP030481611_RS03955, ECP030481611_RS12635, ECP030481611_RS07110, 1116187.3.660.peg, ECP030481611_RS09815, 1116187.3.659.peg, ECP030481611_RS18885, ECP030481611_RS02950, 1116187.3.4636_17.peg, ECP030481611_RS04295, ECP030481611_RS07920, ECP030481611_RS19305, ECP030481611_RS11795, ECP030481611_RS11790, ECP030481611_RS11800, ECP030481611_RS11810, ECP030481611_RS10945

Subsystem: Arginine and proline metabolism